chitin degradation II (Vibrio) in Roseicyclus elongatus
Subsystem of Roseibacterium-elongatum (paromita98/RECONSTRUCTION-OF-GENOME-SCALE-METABOLIC-MODEL), a genome-scale metabolic model of Roseicyclus elongatus. It holds 8 reactions.

1. chitobiose N-acetylglucosaminohydrolase, EC 3.2.1.52, 3.2.1.29, 3.2.1.30
   H2O + Chitobiose → 2 N-Acetyl-D-glucosamine  (cytosol)

2. beta-D-Galactosyl-1,4-beta-D-glucosylceramide N-acetylhexosaminohydrolase, EC 3.2.1.52, 3.2.1.29, 3.2.1.30
   H2O + GA2 → N-Acetyl-D-chondrosamine + LacCer  (cytosol)

3. Trihexosylceramide N-acetylhexosaminohydrolase, EC 3.2.1.52, 3.2.1.29, 3.2.1.30
   H2O + Globoside → N-Acetyl-D-chondrosamine + Trihexosylceramide  (cytosol)

4. N-Acetyl-D-galactosaminyl-(N-acetylneuraminyl)-D-galactosyl-D- glucosylceramide N-acetylhexosaminohydrolase, EC 3.2.1.52, 3.2.1.29, 3.2.1.30
   H2O + GM2 → N-Acetyl-D-chondrosamine + GM3  (cytosol)

5. chitobiose N-acetylglucosaminohydrolase, EC 3.2.1.52, 3.2.1.29, 3.2.1.30
   H2O + Chitobiose → 2 N-Acetyl-beta-D-glucosamine  (cytosol)

6. beta-D-Galactosyl-1,4-beta-D-glucosylceramide N-acetylhexosaminohydrolase, EC 3.2.1.52, 3.2.1.29, 3.2.1.30
   H2O + GA2 → LacCer + N-Acetyl-beta-D-galactosamine  (cytosol)

7. Trihexosylceramide N-acetylhexosaminohydrolase, EC 3.2.1.52, 3.2.1.29, 3.2.1.30
   H2O + Globoside → Trihexosylceramide + N-Acetyl-beta-D-galactosamine  (cytosol)

8. N-Acetyl-D-galactosaminyl-(N-acetylneuraminyl)-D-galactosyl-D- glucosylceramide N-acetylhexosaminohydrolase, EC 3.2.1.52, 3.2.1.29, 3.2.1.30
   H2O + GM2 → GM3 + N-Acetyl-beta-D-galactosamine  (cytosol)